filtered-Reactions.tbl (DriesClose/Validation-PaRMMoSaHN): starch degradation V
Organism: an organism or community that the file does not name
7 reactions and 2 genes.

1. 1,4-alpha-D-Glucan:orthophosphate alpha-D-glucosyltransferase, EC 2.4.1.1
   Phosphate + Starch → Glucose-1-phosphate + Amylose  (cytosol)
   Genes: KDHFCO_09675

2. glycogen phosphorylase, EC 2.4.1.1
   Phosphate + branching glycogen ⇌ Glucose-1-phosphate + glycogen(n-1)branch  (cytosol)
   Genes: KDHFCO_09675

3. Amylomaltase (maltotriose), EC 2.4.1.25, 2.4.1.3
   Maltose + Amylotriose ⇌ D-Glucose + Maltotetraose  (cytosol)
   Genes: KDHFCO_03925

4. Amylomaltase (maltotetraose), EC 2.4.1.25, 2.4.1.3
   Maltose + Maltotetraose ⇌ D-Glucose + Maltopentaose  (cytosol)
   Genes: KDHFCO_03925

5. Amylomaltase (maltopentaose), EC 2.4.1.25, 2.4.1.3
   Maltose + Maltopentaose ⇌ D-Glucose + Maltohexaose  (cytosol)
   Genes: KDHFCO_03925

6. Amylomaltase (maltohexaose), EC 2.4.1.25, 2.4.1.3
   Maltose + Maltohexaose ⇌ D-Glucose + Maltoheptaose  (cytosol)
   Genes: KDHFCO_03925

7. R06185, EC 2.4.1.1
   Phosphate + Dextrin → Glucose-1-phosphate + Amylose  (cytosol)
   Genes: KDHFCO_09675